pentose phosphate pathway (partial) in an organism or community that the file does not name
Subsystem of output_orthofinder_from_IAI1 (PaulineGHG/aucomana), a genome-scale metabolic model of an organism or community that the file does not name. It holds 3 reactions and 3 genes.

1. D-ribulose-5-phosphate 3-epimerase (RIBULP3EPIM-RXN)
   D-ribulose 5-phosphate ⇌ D-xylulose 5-phosphate  (cytosol)
   Genes: CP000802_1_3584

2. transketolase 2, thiamin-binding (1TRANSKETO-RXN)
   D-sedoheptulose 7-phosphate + D-glyceraldehyde 3-phosphate ⇌ D-ribose 5-phosphate + D-xylulose 5-phosphate  (cytosol)
   Genes: (CP000802_1_3090) or (CP000802_1_2583)

3. transketolase 2, thiamin-binding (2TRANSKETO-RXN)
   D-erythrose 4-phosphate + D-xylulose 5-phosphate ⇌ β-D-fructofuranose 6-phosphate + D-glyceraldehyde 3-phosphate  (cytosol)
   Genes: (CP000802_1_3090) or (CP000802_1_2583)

Genes: CP000802_1_3090, CP000802_1_2583, CP000802_1_3584